A KEGG organism pathway
Organism: Mycobacterium lentiflavum (Prokaryotes > Bacteria > Actinomycetota > Mycobacterium) (part 1 of 2)
Projected from a reference pathway through KEGG orthologs, so not all of it need apply to this organism.

## Reaction sequence 1
Step 1: Cob(II)yrinate a,c diamide => Adenosyl cobyrinate a,c diamide. 2 ATP + 2 Cob(II)yrinate a,c diamide + [Reduced NADPH---hemoprotein reductase] <=> 2 Triphosphate + 2 Adenosyl cobyrinate a,c diamide + [Oxidized NADPH---hemoprotein reductase] (R12184, EC 2.5.1.17). Catalysed by cob(I)alamin adenosyltransferase: MJO58_20125; cob(I)alamin adenosyltransferase: cobO (MJO58_09330).
Step 2: Adenosyl cobyrinate a,c diamide => Adenosyl cobyrinate hexaamide. Adenosyl cobyrinate a,c diamide + 4 L-Glutamine + 4 ATP + 4 H2O <=> Adenosyl cobyrinate hexaamide + 4 L-Glutamate + 4 Orthophosphate + 4 ADP (R05225, EC 6.3.5.10). Catalysed by adenosylcobyric acid synthase: MJO58_09190.
Step 3: Adenosyl cobyrinate hexaamide => Adenosyl cobinamide. ATP + Adenosyl cobyrinate hexaamide + (R)-1-Aminopropan-2-ol <=> ADP + Orthophosphate + Adenosyl cobinamide (R07302, EC 6.3.1.10). Catalysed by adenosylcobinamide-phosphate synthase: MJO58_16725.
Step 4: Adenosyl cobinamide => Adenosyl cobinamide phosphate. Adenosyl cobinamide + ATP <=> Adenosyl cobinamide phosphate + ADP (R05221, EC 2.7.1.156). Catalysed by adenosylcobinamide kinase / adenosylcobinamide-phosphate guanylyltransferase: MJO58_16505. Alternatively: Adenosyl cobinamide + GTP <=> Adenosyl cobinamide phosphate + GDP (R06558, EC 2.7.1.156). Catalysed by adenosylcobinamide kinase / adenosylcobinamide-phosphate guanylyltransferase: MJO58_16505.
  Alternative to steps 3-4: Adenosyl cobyrinate hexaamide => Adenosyl cobinamide phosphate. Adenosyl cobyrinate hexaamide + D-1-Aminopropan-2-ol O-phosphate + ATP <=> Adenosyl cobinamide phosphate + ADP + Orthophosphate (R06529, EC 6.3.1.10). Catalysed by adenosylcobinamide-phosphate synthase: MJO58_16725.
Step 5: Adenosyl cobinamide phosphate => Adenosine-GDP-cobinamide. Adenosyl cobinamide phosphate + GTP <=> Adenosine-GDP-cobinamide + Diphosphate (R05222, EC 2.7.7.62). Catalysed by adenosylcobinamide kinase / adenosylcobinamide-phosphate guanylyltransferase: MJO58_16505.
Step 6: New starting compound: Dimethylbenzimidazole => N1-(5-Phospho-alpha-D-ribosyl)-5,6-dimethylbenzimidazole. Nicotinate D-ribonucleotide + Dimethylbenzimidazole <=> Nicotinate + N1-(5-Phospho-alpha-D-ribosyl)-5,6-dimethylbenzimidazole + H+ (R04148, EC 2.4.2.21). Catalysed by nicotinate-nucleotide--dimethylbenzimidazole phosphoribosyltransferase: cobT (MJO58_16510).
Step 7: N1-(5-Phospho-alpha-D-ribosyl)-5,6-dimethylbenzimidazole => alpha-Ribazole. N1-(5-Phospho-alpha-D-ribosyl)-5,6-dimethylbenzimidazole + H2O <=> alpha-Ribazole + Orthophosphate (R04594, EC 3.1.3.73). Catalysed by ribonuclease H / adenosylcobalamin/alpha-ribazole phosphatase: MJO58_16690.
Step 8: Adenosine-GDP-cobinamide + alpha-Ribazole => Cobamide coenzyme. Cobamide coenzyme + GMP <=> Adenosine-GDP-cobinamide + alpha-Ribazole (R05223, EC 2.7.8.26). Catalysed by adenosylcobinamide-GDP ribazoletransferase: MJO58_16515.

## Reaction sequence 2
Step 1: L-Glutamyl-tRNA(Glu) => (S)-4-Amino-5-oxopentanoate. L-Glutamyl-tRNA(Glu) + NADPH + H+ <=> (S)-4-Amino-5-oxopentanoate + tRNA(Glu) + NADP+ (R04109, EC 1.2.1.70). Catalysed by glutamyl-tRNA reductase: MJO58_03915.
Step 2: (S)-4-Amino-5-oxopentanoate => 5-Aminolevulinate. 5-Aminolevulinate <=> (S)-4-Amino-5-oxopentanoate (R02272, EC 5.4.3.8). Catalysed by glutamate-1-semialdehyde 2,1-aminomutase: hemL (MJO58_04000).
Step 3: 5-Aminolevulinate => Porphobilinogen. 2 5-Aminolevulinate <=> Porphobilinogen + 2 H2O (R00036, EC 4.2.1.24). Catalysed by porphobilinogen synthase: hemB (MJO58_03930).
Step 4: Porphobilinogen => Hydroxymethylbilane. 4 Porphobilinogen + H2O <=> Hydroxymethylbilane + 4 Ammonia (R00084, EC 2.5.1.61). Catalysed by hydroxymethylbilane synthase: hemC (MJO58_03920).
Step 5: Hydroxymethylbilane => Uroporphyrinogen III. Hydroxymethylbilane <=> Uroporphyrinogen III + H2O (R03165, EC 4.2.1.75). Catalysed by uroporphyrinogen-III synthase: MJO58_02435; uroporphyrinogen III methyltransferase / synthase: MJO58_03925.
Step 6: Uroporphyrinogen III => Coproporphyrinogen III. Uroporphyrinogen III <=> Coproporphyrinogen III + 4 CO2 (R03197, EC 4.1.1.37). Catalysed by uroporphyrinogen decarboxylase: hemE (MJO58_10025).
Step 7: Coproporphyrinogen III => Coproporphyrin III. Coproporphyrinogen III + 3 Oxygen <=> Coproporphyrin III + 3 Hydrogen peroxide (R04178, EC 1.3.3.15). Catalysed by protoporphyrinogen/coproporphyrinogen III oxidase: MJO58_10030.
Step 8: Coproporphyrin III => Fe-coproporphyrin III. Fe-coproporphyrin III + 2 H+ <=> Coproporphyrin III + Fe2+ (R11329, EC 4.99.1.9). Catalysed by protoporphyrin/coproporphyrin ferrochelatase: MJO58_11475.
Step 9: Fe-coproporphyrin III => Heme. Fe-coproporphyrin III + 2 Hydrogen peroxide <=> Heme + 2 CO2 + 4 H2O (R11522, EC 1.3.98.5). Catalysed by hydrogen peroxide-dependent heme synthase: MJO58_10035.

## Reaction sequence 3
Step 1: L-Glutamyl-tRNA(Glu) => (S)-4-Amino-5-oxopentanoate. Reaction R04109 (MJO58_03915), as in step 1 of reaction sequence 2.
Step 2: (S)-4-Amino-5-oxopentanoate => 5-Aminolevulinate. Reaction R02272 (hemL), as in step 2 of reaction sequence 2.
Step 3: 5-Aminolevulinate => Porphobilinogen. Reaction R00036 (hemB), as in step 3 of reaction sequence 2.
Step 4: Porphobilinogen => Hydroxymethylbilane. Reaction R00084 (hemC), as in step 4 of reaction sequence 2.
Step 5: Hydroxymethylbilane => Uroporphyrinogen III. Reaction R03165 (MJO58_02435, MJO58_03925), as in step 5 of reaction sequence 2.
Step 6: Uroporphyrinogen III => Precorrin 2. 2 S-Adenosyl-L-methionine + Uroporphyrinogen III <=> 2 S-Adenosyl-L-homocysteine + Precorrin 2 (R03194, EC 2.1.1.107). Catalysed by uroporphyrin-III C-methyltransferase / precorrin-2 dehydrogenase / sirohydrochlorin ferrochelatase: cobA (MJO58_09340); uroporphyrinogen III methyltransferase / synthase: MJO58_03925.
Step 7: Precorrin 2 => Sirohydrochlorin. Precorrin 2 + NAD+ <=> Sirohydrochlorin + NADH + H+ (R03947, EC 1.3.1.76). Catalysed by uroporphyrin-III C-methyltransferase / precorrin-2 dehydrogenase / sirohydrochlorin ferrochelatase: cobA.
Step 8: Sirohydrochlorin => Siroheme. Siroheme + 2 H+ <=> Fe2+ + Sirohydrochlorin (R02864, EC 4.99.1.4). Catalysed by uroporphyrin-III C-methyltransferase / precorrin-2 dehydrogenase / sirohydrochlorin ferrochelatase: cobA.

## Reaction sequence 4
Step 1: UMP <=> UDP. ATP + UMP <=> ADP + UDP (R00158, EC 2.7.4.22). Catalysed by uridylate kinase: pyrH (MJO58_09105).
Step 2: UDP <=> UTP. ATP + UDP <=> ADP + UTP (R00156, EC 2.7.4.6). Catalysed by nucleoside-diphosphate kinase: ndk (MJO58_19015).
Step 3: UTP => CTP. ATP + UTP + Ammonia <=> ADP + Orthophosphate + CTP (R00571, EC 6.3.4.2). Catalysed by CTP synthase: MJO58_12560. Alternatively: ATP + UTP + L-Glutamine + H2O <=> ADP + Orthophosphate + CTP + L-Glutamate (R00573, EC 6.3.4.2). Catalysed by CTP synthase: MJO58_12560.
Step 4: CTP <=> CDP. ATP + CDP <=> ADP + CTP (R00570, EC 2.7.4.6). Catalysed by nucleoside-diphosphate kinase: ndk.

## Reaction sequence 5
Step 1: L-Aspartate => Iminoaspartate. L-Aspartate + Oxygen <=> Iminoaspartate + Hydrogen peroxide (R00481, EC 1.4.3.16). Catalysed by L-aspartate oxidase: MJO58_11955.
Step 2: Iminoaspartate => Quinolinate. Quinolinate + 2 H2O + Orthophosphate <=> Iminoaspartate + Glycerone phosphate (R04292, EC 2.5.1.72). Catalysed by quinolinate synthase: nadA (MJO58_11950).
Step 3: Quinolinate => Nicotinate D-ribonucleotide. Nicotinate D-ribonucleotide + Diphosphate + CO2 <=> Quinolinate + 5-Phospho-alpha-D-ribose 1-diphosphate (R03348, EC 2.4.2.19). Catalysed by nicotinate-nucleotide pyrophosphorylase (carboxylating): nadC (MJO58_11960).
Step 4: Nicotinate D-ribonucleotide => Deamino-NAD+. ATP + Nicotinate D-ribonucleotide <=> Diphosphate + Deamino-NAD+ (R03005, EC 2.7.7.18). Catalysed by nicotinate-nucleotide adenylyltransferase: nadD (MJO58_18885).
Step 5: Deamino-NAD+ => NAD+. ATP + Deamino-NAD+ + L-Glutamine + H2O <=> AMP + Diphosphate + NAD+ + L-Glutamate (R00257, EC 6.3.5.1). Catalysed by NAD+ synthase (glutamine-hydrolysing): MJO58_18935.

## Reaction sequence 6
Step 1: L-Valine <=> 3-Methyl-2-oxobutanoic acid. L-Valine + 2-Oxoglutarate <=> 3-Methyl-2-oxobutanoic acid + L-Glutamate (R01214, EC 2.6.1.42). Catalysed by branched-chain amino acid aminotransferase: MJO58_16520.
Step 2: 3-Methyl-2-oxobutanoic acid => 2-Dehydropantoate. 5,10-Methylenetetrahydrofolate + 3-Methyl-2-oxobutanoic acid + H2O <=> Tetrahydrofolate + 2-Dehydropantoate (R01226, EC 2.1.2.11). Catalysed by 3-methyl-2-oxobutanoate hydroxymethyltransferase: panB (MJO58_16650).
Step 3: 2-Dehydropantoate => (R)-Pantoate. (R)-Pantoate + NADP+ <=> 2-Dehydropantoate + NADPH + H+ (R02472, EC 1.1.1.169). Catalysed by 2-dehydropantoate 2-reductase: MJO58_10775.
Step 4: New starting compound: L-Aspartate => beta-Alanine. L-Aspartate <=> beta-Alanine + CO2 (R00489, EC 4.1.1.11). Catalysed by aspartate 1-decarboxylase: MJO58_25310.
Step 5: (R)-Pantoate + beta-Alanine => Pantothenate. ATP + (R)-Pantoate + beta-Alanine <=> AMP + Diphosphate + Pantothenate (R02473, EC 6.3.2.1). Catalysed by pantoate--beta-alanine ligase: panC (MJO58_25315).

## Reaction sequence 7
Step 1: Pantothenate => D-4'-Phosphopantothenate. ATP + Pantothenate <=> ADP + D-4'-Phosphopantothenate (R03018, EC 2.7.1.33). Catalysed by type I pantothenate kinase: coaA (MJO58_21500); type III pantothenate kinase: MJO58_25305.
Step 2: D-4'-Phosphopantothenate => (R)-4'-Phosphopantothenoyl-L-cysteine. CTP + D-4'-Phosphopantothenate + L-Cysteine <=> CMP + Diphosphate + (R)-4'-Phosphopantothenoyl-L-cysteine (R04231, EC 6.3.2.5). Catalysed by phosphopantothenoylcysteine decarboxylase / phosphopantothenate---cysteine ligase: coaBC (MJO58_11065).
Step 3: (R)-4'-Phosphopantothenoyl-L-cysteine => Pantetheine 4'-phosphate. (R)-4'-Phosphopantothenoyl-L-cysteine <=> Pantetheine 4'-phosphate + CO2 (R03269, EC 4.1.1.36). Catalysed by phosphopantothenoylcysteine decarboxylase / phosphopantothenate---cysteine ligase: coaBC.
Step 4: Pantetheine 4'-phosphate => Dephospho-CoA. ATP + Pantetheine 4'-phosphate <=> Diphosphate + Dephospho-CoA (R03035, EC 2.7.7.3). Catalysed by pantetheine-phosphate adenylyltransferase: coaD (MJO58_08745).
Step 5: Dephospho-CoA => CoA. ATP + Dephospho-CoA <=> ADP + CoA (R00130, EC 2.7.1.24). Catalysed by dephospho-CoA kinase: coaE (MJO58_12170).

## Reaction sequence 8
Step 1: Pimeloyl-[acyl-carrier protein] => 8-Amino-7-oxononanoate. Pimeloyl-[acyl-carrier protein] + L-Alanine <=> 8-Amino-7-oxononanoate + Acyl-carrier protein + CO2 (R10124, EC 2.3.1.47). Catalysed by 8-amino-7-oxononanoate synthase: MJO58_11890.
Step 2: New starting compound: Pimeloyl-CoA => 8-Amino-7-oxononanoate. Pimeloyl-CoA + L-Alanine <=> 8-Amino-7-oxononanoate + CoA + CO2 (R03210, EC 2.3.1.47). Catalysed by 8-amino-7-oxononanoate synthase: MJO58_11890.
Step 3: 8-Amino-7-oxononanoate => 7,8-Diaminononanoate. S-Adenosyl-L-methionine + 8-Amino-7-oxononanoate <=> S-Adenosyl-4-methylthio-2-oxobutanoate + 7,8-Diaminononanoate (R03231, EC 2.6.1.62). Catalysed by adenosylmethionine---8-amino-7-oxononanoate aminotransferase: MJO58_11885.
Step 4: 7,8-Diaminononanoate => Dethiobiotin. ATP + 7,8-Diaminononanoate + CO2 <=> ADP + Orthophosphate + Dethiobiotin (R03182, EC 6.3.3.3). Catalysed by dethiobiotin synthetase: bioD (MJO58_11895).
Step 5: Dethiobiotin => Biotin. Dethiobiotin + Sulfur donor + 2 S-Adenosyl-L-methionine + 2 e- + 2 H+ <=> Biotin + 2 L-Methionine + 2 5'-Deoxyadenosine (R01078, EC 2.8.1.6). Catalysed by biotin synthase: bioB (MJO58_11925).

## Reaction sequence 9
Step 1: IMP => N6-(1,2-Dicarboxyethyl)-AMP. GTP + IMP + L-Aspartate <=> GDP + Orthophosphate + N6-(1,2-Dicarboxyethyl)-AMP (R01135, EC 6.3.4.4). Catalysed by adenylosuccinate synthase: MJO58_03140.
Step 2: N6-(1,2-Dicarboxyethyl)-AMP => AMP. N6-(1,2-Dicarboxyethyl)-AMP <=> Fumarate + AMP (R01083, EC 4.3.2.2). Catalysed by adenylosuccinate lyase: purB (MJO58_24410).
Step 3: AMP => ADP. ATP + AMP <=> 2 ADP (R00127, EC 2.7.4.3). Catalysed by adenylate kinase: MJO58_05025.
Step 4: ADP => ATP. ATP + NDP <=> ADP + Nucleoside triphosphate (R00331, EC 2.7.4.6). Catalysed by nucleoside-diphosphate kinase: ndk.

## Reaction sequence 10
Step 1: Octanoyl-[acp] => [Lipoyl-carrier protein E2]-N6-octanoyl-L-lysine. Octanoyl-[acp] + Lipoyl-carrier protein E2 <=> [Lipoyl-carrier protein E2]-N6-octanoyl-L-lysine + Acyl-carrier protein (R12427, EC 2.3.1.181). Catalysed by lipoyl(octanoyl) transferase: lipB (MJO58_16570).
Step 2: [Lipoyl-carrier protein E2]-N6-octanoyl-L-lysine => Enzyme N6-(dihydrolipoyl)lysine. [Lipoyl-carrier protein E2]-N6-octanoyl-L-lysine + [Fe-S] cluster scaffold protein carrying a [4Fe-4S]2+ cluster + 2 S-Adenosyl-L-methionine + 2 Reduced [2Fe-2S] ferredoxin + 8 H+ <=> Enzyme N6-(dihydrolipoyl)lysine + [Fe-S] cluster scaffold protein + 2 Hydrogen sulfide + 4 Fe2+ + 2 L-Methionine + 2 5'-Deoxyadenosine + 2 Oxidized [2Fe-2S] ferredoxin (R12423, EC 2.8.1.8). Catalysed by lipoyl synthase: lipA (MJO58_16575).
Step 3: From the substrate of step 1: Octanoyl-[acp] => [Glycine cleavage system H]-N6-octanoyl-L-lysine. Octanoyl-[acp] + Glycine cleavage system H <=> [Glycine cleavage system H]-N6-octanoyl-L-lysine + Acyl-carrier protein (R12428, EC 2.3.1.181). Catalysed by lipoyl(octanoyl) transferase: lipB.
Step 4: [Glycine cleavage system H]-N6-octanoyl-L-lysine => Dihydrolipoylprotein. [Glycine cleavage system H]-N6-octanoyl-L-lysine + [Fe-S] cluster scaffold protein carrying a [4Fe-4S]2+ cluster + 2 S-Adenosyl-L-methionine + 2 Reduced [2Fe-2S] ferredoxin + 8 H+ <=> Dihydrolipoylprotein + [Fe-S] cluster scaffold protein + 2 Hydrogen sulfide + 4 Fe2+ + 2 L-Methionine + 2 5'-Deoxyadenosine + 2 Oxidized [2Fe-2S] ferredoxin (R12424, EC 2.8.1.8). Catalysed by lipoyl synthase: lipA.

## Reaction sequence 11
Step 1: Uroporphyrinogen III => Precorrin 2. Reaction R03194 (cobA, MJO58_03925), as in step 6 of reaction sequence 3.
Step 2: Precorrin 2 => Precorrin 3A. S-Adenosyl-L-methionine + Precorrin 2 <=> S-Adenosyl-L-homocysteine + Precorrin 3A + H+ (R03948, EC 2.1.1.130). Catalysed by precorrin-2 C20-methyltransferase / precorrin-3B C17-methyltransferase: MJO58_15785.
Step 3: Precorrin 3A => Precorrin 3B. Precorrin 3A + Oxygen + NADH + H+ <=> Precorrin 3B + NAD+ + H2O (R05217, EC 1.14.13.83). Catalysed by precorrin-3B synthase: cobG (MJO58_15775).
Step 4: Precorrin 3B => Precorrin 4. S-Adenosyl-L-methionine + Precorrin 3B <=> S-Adenosyl-L-homocysteine + Precorrin 4 (R05180, EC 2.1.1.131). Catalysed by precorrin-2 C20-methyltransferase / precorrin-3B C17-methyltransferase: MJO58_15785.
Step 5: Precorrin 4 => Precorrin 5. S-Adenosyl-L-methionine + Precorrin 4 <=> S-Adenosyl-L-homocysteine + Precorrin 5 (R05181, EC 2.1.1.133). Catalysed by precorrin-4/cobalt-precorrin-4 C11-methyltransferase: cobM (MJO58_15810).
Step 6: Precorrin 5 => Precorrin 6X. Precorrin 6X + Acetate + S-Adenosyl-L-homocysteine <=> Precorrin 5 + S-Adenosyl-L-methionine + H2O (R05219, EC 2.1.1.152). Catalysed by precorrin-6A synthase: cobF (MJO58_22865).
Step 7: Precorrin 6X => Precorrin 6Y. Precorrin 6Y + NADP+ <=> Precorrin 6X + NADPH + H+ (R05150, EC 1.3.1.54). Catalysed by precorrin-6A/cobalt-precorrin-6A reductase: MJO58_15805.
Step 8: Precorrin 6Y => Precorrin 8X. 2 S-Adenosyl-L-methionine + Precorrin 6Y <=> 2 S-Adenosyl-L-homocysteine + Precorrin 8X + CO2 (R05149, EC 2.1.1.132). Catalysed by precorrin-6B C5,15-methyltransferase / cobalt-precorrin-6B C5,C15-methyltransferase: cbiE (MJO58_15815).
Step 9: Precorrin 8X <=> Hydrogenobyrinate (R05177, EC 5.4.99.61). Catalysed by precorrin-8X/cobalt-precorrin-8 methylmutase: MJO58_15780.
Step 10: Hydrogenobyrinate => Hydrogenobyrinate a,c diamide. Hydrogenobyrinate + 2 L-Glutamine + 2 ATP + 2 H2O <=> Hydrogenobyrinate a,c diamide + 2 Orthophosphate + 2 L-Glutamate + 2 ADP (R05224, EC 6.3.5.9). Catalysed by cobyrinic acid a,c-diamide synthase: MJO58_09335.
Step 11: Hydrogenobyrinate a,c diamide => Cob(II)yrinate a,c diamide. Hydrogenobyrinate a,c diamide + Cobalt ion + ATP + H2O <=> Cob(II)yrinate a,c diamide + Orthophosphate + ADP + H+ (R05227, EC 6.6.1.2). Catalysed by cobaltochelatase CobN: cobN (MJO58_15760).

## Reaction sequence 12 (genes listed for only part of it)
Step 1: L-Glutamate => L-Glutamyl-tRNA(Glu). tRNA(Glu) + L-Glutamate + ATP <=> L-Glutamyl-tRNA(Glu) + Diphosphate + AMP (R05578, EC 6.1.1.17). Catalysed by glutamyl-tRNA synthetase: gltX (MJO58_08565).
Step 2: L-Glutamyl-tRNA(Glu) => (S)-4-Amino-5-oxopentanoate. Reaction R04109 (MJO58_03915), as in step 1 of reaction sequence 2.
Step 3: (S)-4-Amino-5-oxopentanoate => 5-Aminolevulinate. Reaction R02272 (hemL), as in step 2 of reaction sequence 2.
Step 4: 5-Aminolevulinate => Porphobilinogen. Reaction R00036 (hemB), as in step 3 of reaction sequence 2.
Step 5: Porphobilinogen => Hydroxymethylbilane. Reaction R00084 (hemC), as in step 4 of reaction sequence 2.
Step 6: Hydroxymethylbilane => Uroporphyrinogen III. Reaction R03165 (MJO58_02435, MJO58_03925), as in step 5 of reaction sequence 2.
Step 7: Uroporphyrinogen III => Coproporphyrinogen III. Reaction R03197 (hemE), as in step 6 of reaction sequence 2.
Step 8: Coproporphyrinogen III => Protoporphyrinogen IX. Reaction R03220 or R06895. No gene is listed for this step.
Step 9: Protoporphyrinogen IX => Protoporphyrin. Protoporphyrinogen IX + 3 Oxygen <=> Protoporphyrin + 3 Hydrogen peroxide (R03222, EC 1.3.3.4). Catalysed by protoporphyrinogen/coproporphyrinogen III oxidase: MJO58_10030.
Step 10: Protoporphyrin => Heme. Protoporphyrin + Fe2+ <=> Heme + 2 H+ (R00310, EC 4.98.1.1). Catalysed by protoporphyrin/coproporphyrin ferrochelatase: MJO58_11475.

## Reaction sequence 13 (genes listed for only part of it)
Step 1: GTP => 2,5-Diamino-6-(5-phospho-D-ribosylamino)pyrimidin-4(3H)-one. GTP + 4 H2O <=> Formate + 2,5-Diamino-6-(5-phospho-D-ribosylamino)pyrimidin-4(3H)-one + 2 Orthophosphate (R00425, EC 3.5.4.25). Catalysed by 3,4-dihydroxy 2-butanone 4-phosphate synthase / GTP cyclohydrolase II: MJO58_11160, MJO58_14410.
Step 2: 2,5-Diamino-6-(5-phospho-D-ribosylamino)pyrimidin-4(3H)-one => 5-Amino-6-(5'-phosphoribosylamino)uracil. 2,5-Diamino-6-(5-phospho-D-ribosylamino)pyrimidin-4(3H)-one + H2O <=> 5-Amino-6-(5'-phosphoribosylamino)uracil + Ammonia (R03459, EC 3.5.4.26). Catalysed by diaminohydroxyphosphoribosylaminopyrimidine deaminase / 5-amino-6-(5-phosphoribosylamino)uracil reductase: ribD (MJO58_11130).
Step 3: 5-Amino-6-(5'-phosphoribosylamino)uracil => 5-Amino-6-(5'-phospho-D-ribitylamino)uracil. 5-Amino-6-(5'-phospho-D-ribitylamino)uracil + NADP+ <=> 5-Amino-6-(5'-phosphoribosylamino)uracil + NADPH + H+ (R03458, EC 1.1.1.193). Catalysed by diaminohydroxyphosphoribosylaminopyrimidine deaminase / 5-amino-6-(5-phosphoribosylamino)uracil reductase: ribD.
Step 4: 5-Amino-6-(5'-phospho-D-ribitylamino)uracil => 5-Amino-6-(1-D-ribitylamino)uracil. Reaction R07280. No gene is listed for this step.
Step 5: New starting compound: D-Ribulose 5-phosphate => L-3,4-Dihydroxybutan-2-one 4-phosphate. D-Ribulose 5-phosphate <=> L-3,4-Dihydroxybutan-2-one 4-phosphate + Formate (R07281, EC 4.1.99.12). Catalysed by 3,4-dihydroxy 2-butanone 4-phosphate synthase / GTP cyclohydrolase II: MJO58_11160, MJO58_14410.
Step 6: 5-Amino-6-(1-D-ribitylamino)uracil + L-3,4-Dihydroxybutan-2-one 4-phosphate => 6,7-Dimethyl-8-(D-ribityl)lumazine. 5-Amino-6-(1-D-ribitylamino)uracil + L-3,4-Dihydroxybutan-2-one 4-phosphate <=> 6,7-Dimethyl-8-(D-ribityl)lumazine + 2 H2O + Orthophosphate (R04457, EC 2.5.1.78). Catalysed by 6,7-dimethyl-8-ribityllumazine synthase: ribH (MJO58_11165).
Step 7: 6,7-Dimethyl-8-(D-ribityl)lumazine => Riboflavin. 2 6,7-Dimethyl-8-(D-ribityl)lumazine <=> Riboflavin + 5-Amino-6-(1-D-ribitylamino)uracil (R00066, EC 2.5.1.9). Catalysed by riboflavin synthase: MJO58_11145.
Step 8: Riboflavin => FMN. ATP + Riboflavin <=> ADP + FMN (R00549, EC 2.7.1.26). Catalysed by riboflavin kinase / FMN adenylyltransferase: MJO58_09460.
Step 9: FMN => FAD. ATP + FMN <=> Diphosphate + FAD (R00161, EC 2.7.7.2). Catalysed by riboflavin kinase / FMN adenylyltransferase: MJO58_09460.

## Reaction sequence 14 (genes listed for only part of it)
Step 1: Chorismate <=> Isochorismate. Reaction R01717. No gene is listed for this step.
Step 2: Isochorismate => 2-Succinyl-5-enolpyruvyl-6-hydroxy-3-cyclohexene-1-carboxylate. Isochorismate + 2-Oxoglutarate <=> 2-Succinyl-5-enolpyruvyl-6-hydroxy-3-cyclohexene-1-carboxylate + CO2 (R08165, EC 2.2.1.9). Catalysed by 2-succinyl-5-enolpyruvyl-6-hydroxy-3-cyclohexene-1-carboxylate synthase: menD (MJO58_04195).
Step 3: 2-Succinyl-5-enolpyruvyl-6-hydroxy-3-cyclohexene-1-carboxylate => (1R,6R)-6-Hydroxy-2-succinylcyclohexa-2,4-diene-1-carboxylate. Reaction R08166. No gene is listed for this step.

The pathway described above: Biosynthesis of cofactors - Mycobacterium lentiflavum
KEGG pathway mlw01240
Class: Pathway map
